# Pyrimidine metabolism - Methylobacterium sp. XJLW
KEGG pathway metx00240
Organism: Methylobacterium sp. XJLW (Prokaryotes > Bacteria > Alphaproteobacteria > Methylobacterium)
Projected from a reference pathway through KEGG orthologs, so not all of it need apply to this organism.
Only part of this genome's gene assignments is listed here.
Class: Metabolism > Nucleotide metabolism

Reactions
- 3-Ureidopropionate => beta-Alanine. 3-Ureidopropionate + H2O <=> beta-Alanine + CO2 + Ammonia (R00905, EC 3.5.1.6). Catalysed by beta-ureidopropionase / N-carbamoyl-L-amino-acid hydrolase: A3862_09405, A3862_15265, A3862_16590, A3862_23005, A3862_29250.
- (R)-3-Ureidoisobutyrate => (R)-3-Amino-2-methylpropanoate. (R)-3-Ureidoisobutyrate + H2O <=> (R)-3-Amino-2-methylpropanoate + CO2 + Ammonia (R04666, EC 3.5.1.6). Catalysed by beta-ureidopropionase / N-carbamoyl-L-amino-acid hydrolase: A3862_09405, A3862_15265, A3862_16590, A3862_23005, A3862_29250.
- L-Glutamine => Carbamoyl phosphate. 2 ATP + L-Glutamine + HCO3- + H2O <=> 2 ADP + Orthophosphate + L-Glutamate + Carbamoyl phosphate (R00575, EC 6.3.5.5). Catalysed by carbamoyl-phosphate synthase large subunit: A3862_28095.
- Carbamoyl phosphate => N-Carbamoyl-L-aspartate. Carbamoyl phosphate + L-Aspartate <=> Orthophosphate + N-Carbamoyl-L-aspartate (R01397, EC 2.1.3.2). Catalysed by aspartate carbamoyltransferase catalytic subunit: A3862_25535.
- N-Carbamoyl-L-aspartate <=> (S)-Dihydroorotate. (S)-Dihydroorotate + H2O <=> N-Carbamoyl-L-aspartate (R01993, EC 3.5.2.3). Catalysed by dihydroorotase: A3862_15190.
- dTMP => dTDP. ATP + dTMP <=> ADP + dTDP (R02094, EC 2.7.4.9). Catalysed by dTMP kinase: A3862_23330.
- UMP <=> UDP. ATP + UMP <=> ADP + UDP (R00158, EC 2.7.4.22). Catalysed by uridylate kinase: A3862_14220.
- UMP => Uridine. UMP + H2O <=> Uridine + Orthophosphate (R00963, EC 3.1.3.5). Catalysed by 5'/3'-nucleotidase: A3862_19385.
- dUMP => dUDP. ATP + dUMP <=> ADP + dUDP (R02098, EC 2.7.4.9). Catalysed by dTMP kinase: A3862_23330.
- dUMP => Deoxyuridine. dUMP + H2O <=> Deoxyuridine + Orthophosphate (R02102, EC 3.1.3.5, 3.1.3.89). Catalysed by 5'/3'-nucleotidase: A3862_19385; 5'-nucleotidase: A3862_11465.
- Deoxyuridine <=> Uracil. Deoxyuridine + Orthophosphate <=> Uracil + 2-Deoxy-D-ribose 1-phosphate (R02484, EC 2.4.2.4). Catalysed by thymidine phosphorylase: A3862_11830.
- dTMP => Thymidine. dTMP + H2O <=> Thymidine + Orthophosphate (R01569, EC 3.1.3.5, 3.1.3.89). Catalysed by 5'/3'-nucleotidase: A3862_19385; 5'-nucleotidase: A3862_11465.
- Thymidine <=> Thymine + 2-Deoxy-D-ribose 1-phosphate. Thymidine + Orthophosphate <=> Thymine + 2-Deoxy-D-ribose 1-phosphate (R01570, EC 2.4.2.4). Catalysed by thymidine phosphorylase: A3862_11830.
- CMP => Cytidine. CMP + H2O <=> Cytidine + Orthophosphate (R00511, EC 3.1.3.5). Catalysed by 5'/3'-nucleotidase: A3862_19385.
- dCMP => Deoxycytidine. dCMP + H2O <=> Deoxycytidine + Orthophosphate (R01664, EC 3.1.3.5, 3.1.3.89). Catalysed by 5'/3'-nucleotidase: A3862_19385; 5'-nucleotidase: A3862_11465.
- Deoxycytidine => Deoxyuridine. Deoxycytidine + H2O <=> Deoxyuridine + Ammonia (R02485, EC 3.5.4.5). Catalysed by cytidine deaminase: A3862_11815.
- Cytidine => Uridine. Cytidine + H2O <=> Uridine + Ammonia (R01878, EC 3.5.4.5). Catalysed by cytidine deaminase: A3862_11815.
- 3'-UMP => Uridine. 3'-UMP + H2O <=> Uridine + Orthophosphate (R01877, EC 3.1.3.6). Catalysed by 5'/3'-nucleotidase: A3862_19385.
- 3'-CMP => Cytidine. 3'-CMP + H2O <=> Cytidine + Orthophosphate (R02370, EC 3.1.3.6). Catalysed by 5'/3'-nucleotidase: A3862_19385.
